One subsystem of 1262888.0 (lanl/friendlyNets), a genome-scale metabolic model of Eubacterium sp. CAG:274: 18 reactions and 18 genes.
The model file names no subsystems; reactions are grouped by the subsystem or pathway that their identifiers have in BiGG, VMH, KEGG or MetaCyc, so a group may be only a fragment of its pathway.

reaction | equation | compartment | EC | gene rule | PMID
ATP:shikimate 3-phosphotransferase | Shikimate + ATP → 3-phosphoshikimate + ADP + H+ | cytosol | 2.7.1.71 | CDC19668.1 or CDC21122.1 | -
Phosphoenolpyruvate:3-phosphoshikimate 5-O-(1-carboxyvinyl)-transferase | Phosphoenolpyruvate + 3-phosphoshikimate ⇌ Phosphate + 5-O--1-Carboxyvinyl-3-phosphoshikimate | cytosol | 2.5.1.19 | CDC20895.1 | -
5-O-(1-Carboxyvinyl)-3-phosphoshikimate phosphate-lyase (chorismate-forming) | 5-O--1-Carboxyvinyl-3-phosphoshikimate → Phosphate + Chorismate | cytosol | 4.2.3.5 | CDC19589.1 | -
Chorismate pyruvate-lyase (amino-accepting) | Chorismate + L-Glutamine → Anthranilate + Pyruvate + L-Glutamate + H+ | cytosol | 4.1.3.27 | CDC21443.1 and (CDC21444.1 or CDC18568.1) | -
N-(5-Phospho-D-ribosyl)anthranilate:pyrophosphate phosphoribosyl-transferase | Anthranilate + PRPP → PPi + H+ + N-5-phosphoribosyl-anthranilate | cytosol | 2.4.2.18 | CDC21049.1 | -
N-(5-Phospho-beta-D-ribosyl)anthranilate ketol-isomerase | N-5-phosphoribosyl-anthranilate ⇌ 1-(2-carboxyphenylamino)-1-deoxyribulose 5-phosphate | cytosol | 5.3.1.24 | CDC21457.1 | -
1-(2-Carboxyphenylamino)-1-deoxy-D-ribulose-5-phosphate carboxy-lyase(cyclizing) | H+ + 1-(2-carboxyphenylamino)-1-deoxyribulose 5-phosphate → H2O + CO2 + Indoleglycerol phosphate | cytosol | 4.1.1.48 | - | -
(1S,2R)-1-C-(indol-3-yl)glycerol 3-phosphate D-glyceraldehyde-3-phosphate-lyase | Indoleglycerol phosphate ⇌ Glyceraldehyde3-phosphate + indol | cytosol | 4.1.2.8, 4.2.1.20 | CDC21459.1 and CDC21460.1 | -
L-serine hydro-lyase (adding indole; L-tryptophan-forming) | L-Serine + indol → L-Tryptophan + H2O | cytosol | 4.2.1.122, 4.2.1.20 | CDC21459.1 and CDC21460.1 | -
Chorismate pyruvatemutase | Chorismate → Prephenate | cytosol | 5.4.99.5 | CDC18224.1 | -
Prephenate:NAD+ oxidoreductase(decarboxylating) | NAD + Prephenate → NADH + p-hydroxyphenylpyruvate + CO2 | cytosol | 1.3.1.12 | CDC20895.1 or CDC20896.1 | -
Prephenate:NADP+ oxidoreductase(decarboxylating) | NADP + Prephenate → NADPH + CO2 + p-hydroxyphenylpyruvate | cytosol | 1.3.1.13 | CDC20896.1 | -
prephenate hydro-lyase (decarboxylating; phenylpyruvate-forming) | H+ + Prephenate → Phenylpyruvate + H2O + CO2 | cytosol | 4.2.1.51, 4.2.1.91 | CDC18224.1 | -
chorismate pyruvate-lyase (amino-accepting; anthranilate-forming) | NH3 + Chorismate → H2O + Pyruvate + H+ + Anthranilate | cytosol | 4.1.3.27 | CDC21443.1 and (CDC21444.1 or CDC18568.1) | -
Shikimate:NADP+ 3-oxidoreductase | NADP + Shikimate ⇌ 3-Dehydroshikimate + NADPH + H+ | cytosol | 1.1.1.25, 1.1.1.282 | CDC19670.1 | -
Phosphoenolpyruvate:D-erythrose-4-phosphate C-(1-carboxyvinyl)transferase (phosphate hydrolysing, 2-carboxy-2-oxoethyl-forming) | H2O + Phosphoenolpyruvate + D-Erythrose4-phosphate → Phosphate + DAHP | cytosol | 2.5.1.54, 4.1.2.15 | CDC20809.1 and CDC19582.1 | -
2-Dehydro-3-deoxy-D-arabino-heptonate 7-phosphate phosphate-lyase (cyclyzing) | DAHP → 5-Dehydroquinate + Phosphate | cytosol | 4.2.3.4 | CDC18342.1 | -
3-Dehydroquinate hydro-lyase | 5-Dehydroquinate → H2O + 3-Dehydroshikimate | cytosol | 4.2.1.10 | CDC20132.1 | -

Genes: CDC21459.1, CDC21460.1, CDC19668.1, CDC21122.1, CDC20895.1, CDC20896.1, CDC18342.1, CDC21443.1, CDC21444.1, CDC18568.1, CDC18224.1, CDC19670.1, CDC19589.1, CDC21457.1, CDC21049.1, CDC20132.1, CDC20809.1, CDC19582.1

Subsystem: Phenylalanine, tyrosine and tryptophan biosynthesis